Isobutyryl-CoA to Propionyl-CoA Module|Isoleucine degradation|Branched chain amino acid degradation regulons in an organism or community that the file does not name
Subsystem of MEint1953Balanced (celawson87/reverseEcology), a genome-scale metabolic model of an organism or community that the file does not name. It holds 8 reactions and 9 genes.

1. Lauroyl-CoA:acetyl-CoA C-acyltransferase (rxn06510), EC 2.3.1.16
   Acetyl-CoA + Lauroyl-CoA <-> CoA + 3-Oxotetradecanoyl-CoA  (cytoplasm)
   Genes: kb|g.236103.CDS.768 or kb|g.236103.CDS.97 or kb|g.236103.CDS.863 or kb|g.236103.CDS.1471 or kb|g.236103.CDS.227 or kb|g.236103.CDS.1981 or kb|g.236103.CDS.1037 or kb|g.236103.CDS.214 or kb|g.236103.CDS.1061

2. Hexanoyl-CoA:acetyl-CoA C-acyltransferase (rxn03248), EC 2.3.1.16
   Acetyl-CoA + Hexanoyl-CoA <-> CoA + 3-Oxooctanoyl-CoA  (cytoplasm)
   Genes: kb|g.236103.CDS.768 or kb|g.236103.CDS.97 or kb|g.236103.CDS.863 or kb|g.236103.CDS.1471 or kb|g.236103.CDS.227 or kb|g.236103.CDS.1981 or kb|g.236103.CDS.1037 or kb|g.236103.CDS.214 or kb|g.236103.CDS.1061

3. Propanoyl-CoA:acetyl-CoA C-acyltransferase (rxn00676), EC 2.3.1.16
   Acetyl-CoA + Propionyl-CoA <-> CoA + 2-Methylacetoacetyl-CoA  (cytoplasm)
   Genes: kb|g.236103.CDS.768 or kb|g.236103.CDS.97 or kb|g.236103.CDS.863 or kb|g.236103.CDS.1471 or kb|g.236103.CDS.227 or kb|g.236103.CDS.1981 or kb|g.236103.CDS.1037 or kb|g.236103.CDS.214 or kb|g.236103.CDS.1061

4. myristoyl-CoA:acetylCoA C-myristoyltransferase (rxn02804), EC 2.3.1.16, 2.3.1.155
   Acetyl-CoA + Myristoyl-CoA <-> CoA + 3-Oxopalmitoyl-CoA  (cytoplasm)
   Genes: kb|g.236103.CDS.768 or kb|g.236103.CDS.97 or kb|g.236103.CDS.863 or kb|g.236103.CDS.1471 or kb|g.236103.CDS.227 or kb|g.236103.CDS.1981 or kb|g.236103.CDS.1037 or kb|g.236103.CDS.214 or kb|g.236103.CDS.1061

5. Acetyl-CoA:acetyl-CoA C-acetyltransferase (rxn00874), EC 2.3.1.9, 2.3.1.16
   Acetyl-CoA + Butyryl-CoA <-> CoA + 3-Oxohexanoyl-CoA  (cytoplasm)
   Genes: (kb|g.236103.CDS.768 or kb|g.236103.CDS.97 or kb|g.236103.CDS.863 or kb|g.236103.CDS.1471 or kb|g.236103.CDS.227 or kb|g.236103.CDS.1981 or kb|g.236103.CDS.1037 or kb|g.236103.CDS.214 or kb|g.236103.CDS.1061) or (kb|g.236103.CDS.227 or kb|g.236103.CDS.768 or kb|g.236103.CDS.97 or kb|g.236103.CDS.1037 or kb|g.236103.CDS.214 or kb|g.236103.CDS.1471)

6. Decanoyl-CoA:acetyl-CoA C-acyltransferase (rxn03243), EC 2.3.1.16
   Acetyl-CoA + Decanoyl-CoA <-> CoA + 3-Oxododecanoyl-CoA  (cytoplasm)
   Genes: kb|g.236103.CDS.768 or kb|g.236103.CDS.97 or kb|g.236103.CDS.863 or kb|g.236103.CDS.1471 or kb|g.236103.CDS.227 or kb|g.236103.CDS.1981 or kb|g.236103.CDS.1037 or kb|g.236103.CDS.214 or kb|g.236103.CDS.1061

7. Acetyl-CoA:acetyl-CoA C-acetyltransferase (rxn00178), EC 2.3.1.16, 2.3.1.9
   2 Acetyl-CoA <-> CoA + Acetoacetyl-CoA  (cytoplasm)
   Genes: (kb|g.236103.CDS.768 or kb|g.236103.CDS.97 or kb|g.236103.CDS.863 or kb|g.236103.CDS.1471 or kb|g.236103.CDS.227 or kb|g.236103.CDS.1981 or kb|g.236103.CDS.1037 or kb|g.236103.CDS.214 or kb|g.236103.CDS.1061) or (kb|g.236103.CDS.227 or kb|g.236103.CDS.768 or kb|g.236103.CDS.97 or kb|g.236103.CDS.1037 or kb|g.236103.CDS.214 or kb|g.236103.CDS.1471)

8. Octanoyl-CoA:acetyl-CoA C-acyltransferase (rxn02680), EC 2.3.1.16
   Acetyl-CoA + Octanoyl-CoA <-> CoA + 3-Oxodecanoyl-CoA  (cytoplasm)
   Genes: kb|g.236103.CDS.768 or kb|g.236103.CDS.97 or kb|g.236103.CDS.863 or kb|g.236103.CDS.1471 or kb|g.236103.CDS.227 or kb|g.236103.CDS.1981 or kb|g.236103.CDS.1037 or kb|g.236103.CDS.214 or kb|g.236103.CDS.1061